AGORA2 Shigella flexneri 2a str 2457T: Histidine metabolism
Organism: Shigella flexneri 2a str 2457T
12 reactions and 9 genes.

reaction | equation | compartment | EC | gene rule | PMID
ATPPRT: ATP phosphoribosyltransferase | ATP + 5-Phospho-alpha-D-ribose 1-diphosphate -> Diphosphate + 1-(5-Phosphoribosyl)-ATP | cytosol | 2.4.2.17 | 198215.9.1654_1.peg | -
PRATPP: phosphoribosyl-ATP pyrophosphatase | H2O + 1-(5-Phosphoribosyl)-ATP -> H+ + Diphosphate + 1-(5-Phosphoribosyl)-AMP | cytosol | 3.6.1.31 | 198215.9.1647_5_4.peg | -
PRAMPC: phosphoribosyl-AMP cyclohydrolase | H2O + 1-(5-Phosphoribosyl)-AMP -> 1-(5-Phosphoribosyl)-5-[(5-phosphoribosylamino)methylideneamino]imidazole-4-carboxamide | cytosol | 3.5.4.19 | 198215.9.1647_5_4.peg | -
PRMICI: 1-(5-phosphoribosyl)-5-[(5-phosphoribosylamino)methylideneamino)imidazole-4-carboxamide isomerase | 1-(5-Phosphoribosyl)-5-[(5-phosphoribosylamino)methylideneamino]imidazole-4-carboxamide <-> 5-[(5-phospho-1-deoxyribulos-1-ylamino)methylideneamino]-1-(5-phosphoribosyl)imidazole-4-carboxamide | cytosol | 5.3.1.16 | 198215.9.1649_6.peg | -
IG3PS: Imidazole-glycerol-3-phosphate synthase | L-glutamine + 5-[(5-phospho-1-deoxyribulos-1-ylamino)methylideneamino]-1-(5-phosphoribosyl)imidazole-4-carboxamide -> 5-Amino-1-(5-Phospho-D-ribosyl)imidazole-4-carboxamide + D-erythro-1-(Imidazol-4-yl)glycerol 3-phosphate + L-glutamate + H+ | cytosol | 2.4.2.- | 198215.9.1650_7.peg | -
IGPDH: imidazoleglycerol-phosphate dehydratase | D-erythro-1-(Imidazol-4-yl)glycerol 3-phosphate -> H2O + 3-(Imidazol-4-yl)-2-oxopropyl phosphate | cytosol | 4.2.1.19 | 198215.9.1651_11_8.peg | -
HSTPTr: Histidinol-phosphate aminotransferase (EC 2.6.1.9) | 2-Oxoglutarate + L-Histidinol phosphate <-> L-glutamate + 3-(Imidazol-4-yl)-2-oxopropyl phosphate | cytosol | 2.6.1.9 | 198215.9.1652_9.peg | -
HISTP: histidinol-phosphatase | H2O + L-Histidinol phosphate -> L-Histidinol + phosphate | cytosol | 3.1.3.15 | 198215.9.1651_11_8.peg | -
HISTD: histidinol dehydrogenase | H2O + L-Histidinol + 2 NAD+ -> 3 H+ + L-histidine + 2 NADH | cytosol | 1.1.1.23 | 198215.9.1653_15.peg | -
HISTDOX: L-histidinol:NAD+ oxidoreductase | L-Histidinol + NAD+ <-> H+ + L-Histidinal + NADH | cytosol | - | S_RS11655 | -
HISTLOX: L-histidinal:NAD+ oxidoreductase | H2O + L-Histidinal + NAD+ -> 2 H+ + L-histidine + NADH | cytosol | - | S_RS11655 | -
INHINDH: iad[c] amidohydrolase | H2O + Indole-3-acetamide -> indole-3-acetate + Ammonium | cytosol | 3.5.1.4 | S_RS01495 | -

Genes: 198215.9.1654_1.peg, 198215.9.1653_15.peg, S_RS11655, 198215.9.1651_11_8.peg, 198215.9.1652_9.peg, 198215.9.1650_7.peg, S_RS01495, 198215.9.1647_5_4.peg, 198215.9.1649_6.peg